A KEGG organism pathway
Organism: Phreatobacter stygius (Prokaryotes > Bacteria > Alphaproteobacteria > Phreatobacter) (part 2 of 3)
The steps and any description are KEGG's general ones. This genome's genes are matched to them by orthology.

Further reactions
  Geranylgeranyl diphosphate <=> Prephytoene diphosphate. 2 Geranylgeranyl diphosphate <=> Diphosphate + Prephytoene diphosphate (R02065, EC 2.5.1.32). Catalysed by 15-cis-phytoene synthase: E8M01_33595.
  Prephytoene diphosphate <=> 15-cis-Phytoene. Prephytoene diphosphate <=> Diphosphate + 15-cis-Phytoene (R04218, EC 2.5.1.32). Catalysed by 15-cis-phytoene synthase: E8M01_33595.
  Acetyl-CoA <=> Acetoacetyl-CoA. 2 Acetyl-CoA <=> CoA + Acetoacetyl-CoA (R00238, EC 2.3.1.9). Catalysed by acetyl-CoA C-acetyltransferase: E8M01_03175, E8M01_06420, E8M01_10520, E8M01_11670, E8M01_13650, E8M01_15090, E8M01_15375, E8M01_22690, E8M01_27415.
  (S)-3-Hydroxy-3-methylglutaryl-CoA <=> (R)-Mevalonate. (R)-Mevalonate + CoA + 2 NAD+ <=> (S)-3-Hydroxy-3-methylglutaryl-CoA + 2 NADH + 2 H+ (R02081, EC 1.1.1.88). Catalysed by hydroxymethylglutaryl-CoA reductase: E8M01_33830.
  (5S,6S)-6-Amino-5-hydroxycyclohexa-1,3-diene-1-carboxylate <=> (1R,6S)-6-Amino-5-oxocyclohex-2-ene-1-carboxylate (R09707, EC 5.3.3.17). Catalysed by trans-2,3-dihydro-3-hydroxyanthranilate isomerase: E8M01_18865.
  5-Methylphenazine-1-carboxylate <=> Pyocyanine. 5-Methylphenazine-1-carboxylate + NADH + Oxygen <=> Pyocyanine + NAD+ + CO2 + H2O (R11346, EC 1.14.13.218). Catalysed by 5-methylphenazine-1-carboxylate 1-monooxygenase: E8M01_22865, E8M01_33480.
  2-Phosphoglycolate <=> Glycolate. 2-Phosphoglycolate + H2O <=> Glycolate + Orthophosphate (R01334, EC 3.1.3.18). Catalysed by phosphoglycolate phosphatase: E8M01_19560, E8M01_22305, E8M01_31935, E8M01_33145.
  Glycolate + Oxygen <=> Glyoxylate + Hydrogen peroxide (R00475, EC 1.1.3.15). Catalysed by glycolate dehydrogenase FAD-linked subunit: E8M01_16565; glycolate dehydrogenase FAD-binding subunit: E8M01_16560; glycolate dehydrogenase iron-sulfur subunit: E8M01_16555.
  Hydrogen peroxide <=> Oxygen. 2 Hydrogen peroxide <=> Oxygen + 2 H2O (R00009, EC 1.11.1.6). Catalysed by catalase: E8M01_09250.
  Glyoxylate + L-Glutamate <=> 2-Oxoglutarate + Glycine. Glycine + 2-Oxoglutarate <=> Glyoxylate + L-Glutamate (R00372, EC 2.6.1.44). Catalysed by alanine-glyoxylate transaminase / serine-glyoxylate transaminase / serine-pyruvate transaminase: E8M01_18130, E8M01_20890.
  Glycine <=> L-Serine. 5,10-Methylenetetrahydrofolate + Glycine + H2O <=> Tetrahydrofolate + L-Serine (R00945, EC 2.1.2.1). Catalysed by glycine hydroxymethyltransferase: E8M01_14265, E8M01_27125.
  L-Serine + Glyoxylate <=> Hydroxypyruvate + Glycine (R00588, EC 2.6.1.45). Catalysed by alanine-glyoxylate transaminase / serine-glyoxylate transaminase / serine-pyruvate transaminase: E8M01_18130, E8M01_20890.
  Hydroxypyruvate <=> D-Glycerate. D-Glycerate + NAD+ <=> Hydroxypyruvate + NADH + H+ (R01388, EC 1.1.1.26, 1.1.1.81). Catalysed by glyoxylate reductase: E8M01_11970; glyoxylate/hydroxypyruvate reductase: E8M01_01175, E8M01_15955, E8M01_22545, E8M01_25635.
  Hydroxypyruvate <=> D-Glycerate. D-Glycerate + NADP+ <=> Hydroxypyruvate + NADPH + H+ (R01392, EC 1.1.1.79, 1.1.1.81). Catalysed by glyoxylate/hydroxypyruvate reductase: E8M01_01175, E8M01_15955, E8M01_22545, E8M01_25635.
  Glycine <=> Ammonia. Glycine + Tetrahydrofolate + NAD+ <=> 5,10-Methylenetetrahydrofolate + Ammonia + CO2 + NADH + H+ (R01221, EC 1.4.1.27). Catalysed by glycine cleavage system P protein (glycine dehydrogenase) subunit 1: E8M01_21770; glycine cleavage system P protein (glycine dehydrogenase) subunit 2: E8M01_21775; dihydrolipoyl dehydrogenase: lpdA (E8M01_07115), E8M01_19015, lpdA (E8M01_30745); glycine cleavage system T protein (aminomethyltransferase): gcvT (E8M01_21755); glycine cleavage system H protein: gcvH (E8M01_21760).
  Demethylmenaquinol <=> Menaquinol. Demethylmenaquinol + S-Adenosyl-L-methionine <=> Menaquinol + S-Adenosyl-L-homocysteine (R09736, EC 2.1.1.163). Catalysed by demethylmenaquinone methyltransferase / 2-methoxy-6-polyprenyl-1,4-benzoquinol methylase: ubiE (E8M01_14960).
  4-Hydroxybenzoate + all-trans-Polyprenyl diphosphate <=> 4-Hydroxy-3-polyprenylbenzoate. all-trans-Polyprenyl diphosphate + 4-Hydroxybenzoate <=> 4-Hydroxy-3-polyprenylbenzoate + Diphosphate (R05000, EC 2.5.1.39). Catalysed by 4-hydroxybenzoate polyprenyltransferase: E8M01_16985.
  2-Polyprenyl-6-hydroxyphenol <=> 2-Polyprenyl-6-methoxyphenol. 2-Polyprenyl-6-hydroxyphenol + S-Adenosyl-L-methionine <=> 2-Polyprenyl-6-methoxyphenol + S-Adenosyl-L-homocysteine (R08769, EC 2.1.1.222). Catalysed by 2-polyprenyl-6-hydroxyphenyl methylase / 3-demethylubiquinone-9 3-methyltransferase: ubiG (E8M01_10360).
  2-Methoxy-6-all-trans-polyprenyl-1,4-benzoquinol <=> 5-Methoxy-2-methyl-3-(all-trans-polyprenyl)benzene-1,4-diol. S-Adenosyl-L-methionine + 2-Methoxy-6-all-trans-polyprenyl-1,4-benzoquinol <=> S-Adenosyl-L-homocysteine + 5-Methoxy-2-methyl-3-(all-trans-polyprenyl)benzene-1,4-diol (R09737, EC 2.1.1.201). Catalysed by demethylmenaquinone methyltransferase / 2-methoxy-6-polyprenyl-1,4-benzoquinol methylase: ubiE.
  3-Demethylubiquinol <=> Ubiquinol. S-Adenosyl-L-methionine + 3-Demethylubiquinol <=> S-Adenosyl-L-homocysteine + Ubiquinol (R12657, EC 2.1.1.64). Catalysed by 2-polyprenyl-6-hydroxyphenyl methylase / 3-demethylubiquinone-9 3-methyltransferase: ubiG.
  D-Fructose 6-phosphate <=> D-Mannose 6-phosphate. D-Mannose 6-phosphate <=> D-Fructose 6-phosphate (R00772, EC 5.3.1.8). Catalysed by mannose-6-phosphate isomerase: E8M01_26295; mannose-1-phosphate guanylyltransferase / mannose-6-phosphate isomerase: E8M01_02465.
  D-Mannose 6-phosphate <=> D-Mannose 1-phosphate (R01818, EC 5.4.2.8). Catalysed by phosphomannomutase / phosphoglucomutase: E8M01_08915.
  D-Mannose 1-phosphate <=> GDP-mannose. GTP + D-Mannose 1-phosphate <=> Diphosphate + GDP-mannose (R00885, EC 2.7.7.13). Catalysed by mannose-1-phosphate guanylyltransferase: E8M01_02350; mannose-1-phosphate guanylyltransferase / mannose-6-phosphate isomerase: E8M01_02465.
  L-Galactose <=> L-Galactono-1,4-lactone. L-Galactose + NAD+ <=> L-Galactono-1,4-lactone + NADH + H+ (R07675, EC 1.1.1.122). Catalysed by D-threo-aldose 1-dehydrogenase: E8M01_17790.
  Glycine <=> 5-Aminolevulinate. Succinyl-CoA + Glycine <=> 5-Aminolevulinate + CoA + CO2 (R00830, EC 2.3.1.37). Catalysed by 5-aminolevulinate synthase: hemA (E8M01_12560).
  Anthranilate <=> Anthraniloyl-CoA. ATP + Anthranilate + CoA <=> AMP + Diphosphate + Anthraniloyl-CoA (R00982, EC 6.2.1.32). Catalysed by 2-aminobenzoate-CoA ligase: E8M01_20655.
  Indoleglycerol phosphate <=> Indole. Indoleglycerol phosphate <=> Indole + D-Glyceraldehyde 3-phosphate (R02340, EC 4.2.1.20). Catalysed by tryptophan synthase alpha chain: E8M01_21885; tryptophan synthase beta chain: trpB.
  L-Methionine <=> S-Adenosyl-L-methionine. Orthophosphate + Diphosphate + S-Adenosyl-L-methionine <=> ATP + L-Methionine + H2O (R00177, EC 2.5.1.6). Catalysed by S-adenosylmethionine synthetase: E8M01_19430.
  Prephenate <=> Phenylpyruvate. Prephenate <=> Phenylpyruvate + H2O + CO2 (R01373, EC 4.2.1.51). Catalysed by prephenate dehydratase: E8M01_14880.
  Phenylpyruvate <=> L-Phenylalanine. L-Phenylalanine + 2-Oxoglutarate <=> Phenylpyruvate + L-Glutamate (R00694, EC 2.6.1.1, 2.6.1.9). Catalysed by aspartate aminotransferase: E8M01_03735, E8M01_22435, E8M01_23750; histidinol-phosphate aminotransferase: E8M01_09515, E8M01_20350.
  L-Arogenate <=> L-Tyrosine. L-Arogenate + NAD+ <=> L-Tyrosine + CO2 + NADH + H+ (R00732, EC 1.3.1.43). Catalysed by cyclohexadieny/prephenate dehydrogenase: E8M01_09520.
  L-Arogenate <=> L-Phenylalanine. L-Arogenate <=> L-Phenylalanine + H2O + CO2 (R00691, EC 4.2.1.51). Catalysed by prephenate dehydratase: E8M01_14880.
  3-Dehydroshikimate <=> 3,4-Dihydroxybenzoate. 3-Dehydroshikimate <=> 3,4-Dihydroxybenzoate + H2O (R01627, EC 4.2.1.118). Catalysed by 3-dehydroshikimate dehydratase: E8M01_18755; 3-dehydroshikimate dehydratase: E8M01_24930.
  L-Glutamate + L-Cysteine => gamma-L-Glutamyl-L-cysteine. ATP + L-Glutamate + L-Cysteine <=> ADP + Orthophosphate + gamma-L-Glutamyl-L-cysteine (R00894, EC 6.3.2.2). Catalysed by glutamate---cysteine ligase: E8M01_16135.
  trans,trans-Farnesyl diphosphate <=> di-trans,poly-cis-Undecaprenyl diphosphate. trans,trans-Farnesyl diphosphate + 8 Isopentenyl diphosphate <=> di-trans,poly-cis-Undecaprenyl diphosphate + 8 Diphosphate (R06447, EC 2.5.1.31). Catalysed by undecaprenyl diphosphate synthase: E8M01_31910.
  trans,trans-Farnesyl diphosphate <=> all-trans-Octaprenyl diphosphate. trans,trans-Farnesyl diphosphate + 5 Isopentenyl diphosphate <=> all-trans-Octaprenyl diphosphate + 5 Diphosphate (R09248, EC 2.5.1.90). Catalysed by octaprenyl-diphosphate synthase: E8M01_02950.
  Acyl-carrier protein + Malonyl-CoA <=> Malonyl-[acyl-carrier protein]. Malonyl-CoA + Acyl-carrier protein <=> CoA + Malonyl-[acyl-carrier protein] (R01626, EC 2.3.1.39). Catalysed by [acyl-carrier-protein] S-malonyltransferase: fabD (E8M01_29805).
  Acetyl-CoA <=> Malonyl-CoA. ATP + Acetyl-CoA + HCO3- <=> ADP + Orthophosphate + Malonyl-CoA (R00742, EC 6.4.1.2). Catalysed by acetyl-CoA carboxylase, biotin carboxylase subunit: accC (E8M01_33090); acetyl-CoA carboxylase carboxyl transferase subunit alpha: E8M01_10735; acetyl-CoA carboxylase carboxyl transferase subunit beta: E8M01_21880; acetyl-CoA carboxylase biotin carboxyl carrier protein: accB (E8M01_33085); acetyl-CoA/propionyl-CoA/long-chain acyl-CoA carboxylase, biotin carboxylase, biotin carboxyl carrier protein: E8M01_11495.
  Acetaldehyde <=> Acetate. Acetaldehyde + NAD+ + H2O <=> Acetate + NADH + H+ (R00710, EC 1.2.1.3). Catalysed by aldehyde dehydrogenase (NAD+): E8M01_03920, E8M01_20145, E8M01_24230, E8M01_32790.
  Acetate <=> Acetyl-CoA. ATP + Acetate + CoA <=> AMP + Diphosphate + Acetyl-CoA (R00235, EC 6.2.1.1). Catalysed by acetyl-CoA synthetase: E8M01_09080, acs (E8M01_12145).
  cis-beta-D-Glucosyl-2-hydroxycinnamate <=> cis-2-Hydroxycinnamate. cis-beta-D-Glucosyl-2-hydroxycinnamate + H2O <=> cis-2-Hydroxycinnamate + D-Glucose (R04998, EC 3.2.1.21). Catalysed by beta-glucosidase: E8M01_00280.
  Malonyl-CoA <=> Dodecanoyl-[acyl-carrier protein]. Malonyl-CoA + Acetyl-CoA <=> Dodecanoyl-[acyl-carrier protein] (R11671). Catalysed by 3-oxoacyl-[acyl-carrier protein] reductase: E8M01_00805, E8M01_02475, E8M01_03925, E8M01_05005, E8M01_07530, E8M01_08130, E8M01_10890, E8M01_11075, E8M01_12055, E8M01_17685, E8M01_17935, E8M01_19320, E8M01_23615, E8M01_23680, E8M01_24355, E8M01_24545, E8M01_24790, fabG (E8M01_29810); enoyl-[acyl-carrier protein] reductase I: fabI (E8M01_08225), fabI (E8M01_12910); [acyl-carrier-protein] S-malonyltransferase: fabD.
  4-Hydroxybenzoyl-CoA <=> 4-Hydroxybenzoate. 4-Hydroxybenzoyl-CoA + H2O <=> 4-Hydroxybenzoate + CoA (R01301, EC 3.1.2.23). Catalysed by 4-hydroxybenzoyl-CoA thioesterase: E8M01_13655.
  L-Aspartate <=> Oxaloacetate. L-Aspartate + 2-Oxoglutarate <=> Oxaloacetate + L-Glutamate (R00355, EC 2.6.1.1). Catalysed by aspartate aminotransferase: E8M01_03735, E8M01_22435, E8M01_23750.
  Oxaloacetate <=> Phosphoenolpyruvate. ATP + Oxaloacetate <=> ADP + Phosphoenolpyruvate + CO2 (R00341, EC 4.1.1.49). Catalysed by phosphoenolpyruvate carboxykinase (ATP): E8M01_09725.
  Pyruvate <=> Phosphoenolpyruvate. ATP + Pyruvate <=> ADP + Phosphoenolpyruvate (R00200, EC 2.7.1.40). Catalysed by pyruvate kinase: pyk (E8M01_04405), pyk (E8M01_11825).
  Pyruvate <=> Acetyl-CoA. Pyruvate + CoA + NAD+ <=> Acetyl-CoA + CO2 + NADH + H+ (R00209, EC 1.2.1.104). Catalysed by pyruvate dehydrogenase E1 component subunit alpha: pdhA (E8M01_30710); pyruvate dehydrogenase E1 component subunit beta: E8M01_30720; pyruvate dehydrogenase E1 component: E8M01_13180; dihydrolipoyl dehydrogenase: lpdA, E8M01_19015; pyruvate dehydrogenase E2 component (dihydrolipoyllysine-residue acetyltransferase): E8M01_30730.
  Pyruvate <=> Acetyl-CoA. 2 Reduced ferredoxin + Acetyl-CoA + CO2 + 2 H+ <=> 2 Oxidized ferredoxin + Pyruvate + CoA (R01196, EC 1.2.7.11). Catalysed by 2-oxoglutarate/2-oxoacid ferredoxin oxidoreductase subunit alpha: E8M01_18390; 2-oxoglutarate/2-oxoacid ferredoxin oxidoreductase subunit beta: E8M01_18395.
  Feruloyl-CoA <=> 4-Hydroxy-3-methoxyphenyl-beta-hydroxypropanoyl-CoA. Feruloyl-CoA + H2O <=> 4-Hydroxy-3-methoxyphenyl-beta-hydroxypropanoyl-CoA (R05772, EC 4.1.2.61). Catalysed by feruloyl-CoA hydratase/lyase: E8M01_25970.
  4-Hydroxy-3-methoxyphenyl-beta-hydroxypropanoyl-CoA <=> 4-Hydroxy-3-methoxy-benzaldehyde. 4-Hydroxy-3-methoxyphenyl-beta-hydroxypropanoyl-CoA <=> 4-Hydroxy-3-methoxy-benzaldehyde + Acetyl-CoA (R05773, EC 4.1.2.61). Catalysed by feruloyl-CoA hydratase/lyase: E8M01_25970.
  Dopamine <=> 3,4-Dihydroxyphenylacetaldehyde. Dopamine + H2O + Oxygen <=> 3,4-Dihydroxyphenylacetaldehyde + Ammonia + Hydrogen peroxide (R04300, EC 1.4.3.21, 1.4.3.4). Catalysed by monoamine oxidase: E8M01_20065, E8M01_23430; primary-amine oxidase: E8M01_12990.
  L-Tyrosine <=> 3-(4-Hydroxyphenyl)pyruvate. L-Tyrosine + 2-Oxoglutarate <=> 3-(4-Hydroxyphenyl)pyruvate + L-Glutamate (R00734, EC 2.6.1.1, 2.6.1.9). Catalysed by aspartate aminotransferase: E8M01_03735, E8M01_22435, E8M01_23750; histidinol-phosphate aminotransferase: E8M01_09515, E8M01_20350.
  Dimethylallyl diphosphate <=> tRNA containing 6-isopentenyladenosine. Dimethylallyl diphosphate + tRNA adenine <=> Diphosphate + tRNA containing 6-isopentenyladenosine (R01122, EC 2.5.1.75). Catalysed by tRNA dimethylallyltransferase: miaA (E8M01_22075).
  Dimethylallyl diphosphate <=> 1-Hydroxy-2-methyl-2-butenyl 4-diphosphate. Dimethylallyl diphosphate + 2 Oxidized ferredoxin + H2O <=> 1-Hydroxy-2-methyl-2-butenyl 4-diphosphate + 2 Reduced ferredoxin + 2 H+ (R08210, EC 1.17.7.4). Catalysed by 4-hydroxy-3-methylbut-2-en-1-yl diphosphate reductase: ispH.
  Menaquinone <=> Menaquinol. Menaquinone + H+ + NADH <=> Menaquinol + NAD+ (R02964, EC 1.6.5.2). Catalysed by NAD(P)H dehydrogenase (quinone): E8M01_05500, E8M01_10665, E8M01_25270, E8M01_29455; NAD(P)H dehydrogenase (quinone): wrbA (E8M01_00375), E8M01_21255.
  Phenazine-1-carboxylate <=> 1-Hydroxyphenazine. Phenazine-1-carboxylate + NADH + Oxygen + H+ <=> 1-Hydroxyphenazine + NAD+ + CO2 + H2O (R11578, EC 1.14.13.218). Catalysed by 5-methylphenazine-1-carboxylate 1-monooxygenase: E8M01_22865, E8M01_33480.
  Phylloquinol <=> Phylloquinone. Phylloquinone + NADH + H+ <=> Phylloquinol + NAD+ (R03816, EC 1.6.5.2). Catalysed by NAD(P)H dehydrogenase (quinone): E8M01_05500, E8M01_10665, E8M01_25270, E8M01_29455; NAD(P)H dehydrogenase (quinone): wrbA, E8M01_21255.
  Diacetyl <=> (S)-Acetoin. Diacetyl + NADH + H+ <=> (S)-Acetoin + NAD+ (R09078, EC 1.1.1.304). Catalysed by meso-butanediol dehydrogenase / (S,S)-butanediol dehydrogenase / diacetyl reductase: E8M01_24430; meso-butanediol dehydrogenase / (S,S)-butanediol dehydrogenase / diacetyl reductase: E8M01_28585.
  2-Oxoglutarate <=> Succinyl-CoA. 2 Reduced ferredoxin + Succinyl-CoA + CO2 + 2 H+ <=> 2 Oxidized ferredoxin + 2-Oxoglutarate + CoA (R01197, EC 1.2.7.11, 1.2.7.3). Catalysed by 2-oxoglutarate/2-oxoacid ferredoxin oxidoreductase subunit alpha: E8M01_18390; 2-oxoglutarate/2-oxoacid ferredoxin oxidoreductase subunit beta: E8M01_18395.
  2-Oxoglutarate <=> Succinyl-CoA. 2-Oxoglutarate + CoA + NAD+ <=> Succinyl-CoA + CO2 + NADH + H+ (R08549, EC 1.2.1.105). Catalysed by 2-oxoglutarate dehydrogenase E1 component: E8M01_19040; dihydrolipoyl dehydrogenase: lpdA, E8M01_19015; 2-oxoglutarate dehydrogenase E2 component (dihydrolipoamide succinyltransferase): odhB (E8M01_19035).
  L-Glutamate <=> 2-Oxoglutarate. 2 L-Glutamate + NADP+ <=> L-Glutamine + 2-Oxoglutarate + NADPH + H+ (R00114, EC 1.4.1.13). Catalysed by glutamate synthase (NADPH) large chain: gltB (E8M01_06050); glutamate synthase (NADPH) small chain: E8M01_06055.
  L-Glutamate <=> L-Glutamyl 5-phosphate. ATP + L-Glutamate <=> ADP + L-Glutamyl 5-phosphate (R00239, EC 2.7.2.11). Catalysed by glutamate 5-kinase: E8M01_12900.
  L-Glutamate <=> N-Acetyl-L-glutamate. Acetyl-CoA + L-Glutamate <=> CoA + N-Acetyl-L-glutamate (R00259, EC 2.3.1.1). Catalysed by glutamate N-acetyltransferase / amino-acid N-acetyltransferase: argJ (E8M01_10535); N-acetylglutamate synthase: E8M01_09530.
  N-Acetyl-L-glutamate <=> N-Acetyl-L-glutamate 5-phosphate. ATP + N-Acetyl-L-glutamate <=> ADP + N-Acetyl-L-glutamate 5-phosphate (R02649, EC 2.7.2.8). Catalysed by acetylglutamate kinase: argB (E8M01_13800).
  Uroporphyrinogen I <=> Coproporphyrinogen I. Uroporphyrinogen I <=> Coproporphyrinogen I + 4 CO2 (R04972, EC 4.1.1.37). Catalysed by uroporphyrinogen decarboxylase: E8M01_12260.
  Heme <=> Heme O. Heme + H2O + trans,trans-Farnesyl diphosphate <=> Heme O + Diphosphate (R07411, EC 2.5.1.141). Catalysed by heme o synthase: E8M01_16860.
  Heme O <=> Heme A. Heme O + H2O + 2 Acceptor <=> Heme A + 2 Reduced acceptor (R07412, EC 1.17.99.9). Catalysed by heme a synthase: E8M01_34630.
  Heme <=> Biliverdin-IX-delta. Heme + 3 Reduced acceptor + 3 Oxygen <=> Biliverdin-IX-delta + CO + Fe2+ + 3 Acceptor + 3 H2O (R11816, EC 1.14.99.58). Catalysed by heme oxygenase (biliverdin-IX-beta and delta-forming): E8M01_15330.
  3-Phospho-D-glycerate <=> 3-Phospho-D-glyceroyl phosphate. ATP + 3-Phospho-D-glycerate <=> ADP + 3-Phospho-D-glyceroyl phosphate (R01512, EC 2.7.2.3). Catalysed by phosphoglycerate kinase: E8M01_22025.
  3-Phospho-D-glycerate <=> 3-Phosphonooxypyruvate. 3-Phospho-D-glycerate + NAD+ <=> 3-Phosphonooxypyruvate + NADH + H+ (R01513, EC 1.1.1.95). Catalysed by D-3-phosphoglycerate dehydrogenase / 2-oxoglutarate reductase: E8M01_04780, serA (E8M01_05755), E8M01_07660, E8M01_22425, E8M01_24385.
  L-Serine <=> Pyruvate. L-Serine <=> Pyruvate + Ammonia (R00220, EC 4.3.1.17, 4.3.1.19). Catalysed by L-serine dehydratase: E8M01_14260; threonine dehydratase: E8M01_01695, E8M01_11755, E8M01_14605, E8M01_24275, E8M01_27050.
  L-Serine <=> O-Phospho-L-serine. O-Phospho-L-serine + H2O <=> L-Serine + Orthophosphate (R00582, EC 3.1.3.3). Catalysed by phosphoserine phosphatase: serB (E8M01_22080).
  O-Phospho-L-serine <=> 3-Phosphonooxypyruvate. O-Phospho-L-serine + 2-Oxoglutarate <=> 3-Phosphonooxypyruvate + L-Glutamate (R04173, EC 2.6.1.52). Catalysed by phosphoserine aminotransferase: E8M01_04785.
  L-Homocysteine <=> L-Methionine. 5-Methyltetrahydrofolate + L-Homocysteine <=> Tetrahydrofolate + L-Methionine (R00946, EC 2.1.1.13). Catalysed by 5-methyltetrahydrofolate--homocysteine methyltransferase: metH (E8M01_02820).
  2-(2'-Methylthio)ethylmalic acid <=> 3-(2'-Methylthio)ethylmalic acid (R08620, EC 4.2.1.170). Catalysed by 3-isopropylmalate/(R)-2-methylmalate dehydratase large subunit: leuC.
  2-Oxo-5-methylthiopentanoic acid <=> Homomethionine. 2-Oxo-5-methylthiopentanoic acid + L-Amino acid <=> Homomethionine + 2-Oxo acid (R08622, EC 2.6.1.-). Catalysed by branched-chain amino acid aminotransferase: E8M01_05300, E8M01_21130.
  L-Homocysteine <=> L-Methionine. 5-Methyltetrahydropteroyltri-L-glutamate + L-Homocysteine <=> Tetrahydropteroyltri-L-glutamate + L-Methionine (R04405, EC 2.1.1.14). Catalysed by 5-methyltetrahydropteroyltriglutamate--homocysteine methyltransferase: metE (E8M01_22400).
  D-Glycerate <=> 2-Phospho-D-glycerate. D-Glycerate + ATP <=> 2-Phospho-D-glycerate + ADP (R08572, EC 2.7.1.165). Catalysed by glycerate 2-kinase: E8M01_15235.
  2-Phospho-D-glycerate <=> Phosphoenolpyruvate. 2-Phospho-D-glycerate <=> Phosphoenolpyruvate + H2O (R00658, EC 4.2.1.11). Catalysed by enolase 1/2/3: E8M01_30690.
  2-Phospho-D-glycerate <=> 3-Phospho-D-glycerate (R01518, EC 5.4.2.11). Catalysed by 2,3-bisphosphoglycerate-dependent phosphoglycerate mutase: E8M01_08705; 2,3-bisphosphoglycerate-dependent phosphoglycerate mutase: E8M01_20765.
  Ammonia <=> L-Glutamine. L-Glutamine + H2O <=> L-Glutamate + Ammonia (R00256, EC 3.5.1.2, 6.3.5.5). Catalysed by carbamoyl-phosphate synthase large subunit: carB; carbamoyl-phosphate synthase small subunit: carA; phosphoribosylformylglycinamidine synthase subunit PurQ / glutaminase: purQ (E8M01_00665).
  L-Proline <=> (S)-1-Pyrroline-5-carboxylate. L-Proline + NAD+ <=> (S)-1-Pyrroline-5-carboxylate + NADH + H+ (R01248, EC 1.5.1.2). Catalysed by pyrroline-5-carboxylate reductase: E8M01_05315, E8M01_07570.
  L-Proline <=> (S)-1-Pyrroline-5-carboxylate. L-Proline + NADP+ <=> (S)-1-Pyrroline-5-carboxylate + NADPH + H+ (R01251, EC 1.5.1.2). Catalysed by pyrroline-5-carboxylate reductase: E8M01_05315, E8M01_07570.
  L-Proline <=> (S)-1-Pyrroline-5-carboxylate. L-Proline + Quinone <=> (S)-1-Pyrroline-5-carboxylate + Hydroquinone (R01253, EC 1.5.5.2). Catalysed by RHH-type transcriptional regulator, proline utilization regulon repressor / proline dehydrogenase / delta 1-pyrroline-5-carboxylate dehydrogenase: putA (E8M01_07575).
  ATP + Glycerol <=> ADP + sn-Glycerol 3-phosphate (R00847, EC 2.7.1.30). Catalysed by glycerol kinase: E8M01_06005, glpK (E8M01_12400).
  Links Glycerol and Glycerone. Glycerol + NAD+ <=> Glycerone + NADH + H+ (R01034, EC 1.1.1.6). Catalysed by glycerol dehydrogenase: E8M01_00800.
  Links D-Glyceraldehyde and D-Glycerate. D-Glyceraldehyde + NAD+ + H2O <=> D-Glycerate + NADH + H+ (R01752, EC 1.2.1.3). Catalysed by aldehyde dehydrogenase (NAD+): E8M01_03920, E8M01_20145, E8M01_24230, E8M01_32790.
  CDP-diacylglycerol <=> Phosphatidylserine. CDP-diacylglycerol + L-Serine <=> CMP + Phosphatidylserine (R01800, EC 2.7.8.8). Catalysed by CDP-diacylglycerol---serine O-phosphatidyltransferase: pssA (E8M01_33875).
  Phosphatidylserine <=> Phosphatidylethanolamine. Phosphatidylserine <=> Phosphatidylethanolamine + CO2 (R02055, EC 4.1.1.65). Catalysed by phosphatidylserine decarboxylase: E8M01_33880.
  Phosphatidate <=> CDP-diacylglycerol. CTP + Phosphatidate <=> Diphosphate + CDP-diacylglycerol (R01799, EC 2.7.7.41). Catalysed by phosphatidate cytidylyltransferase: E8M01_31905.
  CDP-diacylglycerol <=> Phosphatidylcholine. CDP-diacylglycerol + Choline <=> CMP + Phosphatidylcholine (R05794, EC 2.7.8.24). Catalysed by phosphatidylcholine synthase: E8M01_31665.
  Phosphatidate <=> 1-Acyl-sn-glycerol 3-phosphate. Phosphatidate + CoA <=> 1-Acyl-sn-glycerol 3-phosphate + Acyl-CoA (R02241, EC 2.3.1.51). Catalysed by 1-acyl-sn-glycerol-3-phosphate acyltransferase: E8M01_11135, E8M01_17890.
  Links Triacylglycerol and 1,2-Diacyl-sn-glycerol. Triacylglycerol + CoA <=> 1,2-Diacyl-sn-glycerol + Acyl-CoA (R02251, EC 2.3.1.20). Catalysed by wax synthase / diacylglycerol O-acyltransferase: E8M01_05800.
  Phosphatidylethanolamine <=> Phosphatidyl-N-methylethanolamine. S-Adenosyl-L-methionine + Phosphatidylethanolamine <=> S-Adenosyl-L-homocysteine + Phosphatidyl-N-methylethanolamine (R02056, EC 2.1.1.17). Catalysed by phosphatidylethanolamine/phosphatidyl-N-methylethanolamine N-methyltransferase: E8M01_03205, E8M01_04320, E8M01_05175, E8M01_12290.
  Phosphatidyl-N-methylethanolamine <=> Phosphatidyl-N-dimethylethanolamine. S-Adenosyl-L-methionine + Phosphatidyl-N-methylethanolamine <=> S-Adenosyl-L-homocysteine + Phosphatidyl-N-dimethylethanolamine (R03424, EC 2.1.1.71). Catalysed by phosphatidylethanolamine/phosphatidyl-N-methylethanolamine N-methyltransferase: E8M01_03205, E8M01_04320, E8M01_05175, E8M01_12290.
  Phosphatidyl-N-dimethylethanolamine <=> Phosphatidylcholine. S-Adenosyl-L-methionine + Phosphatidyl-N-dimethylethanolamine <=> S-Adenosyl-L-homocysteine + Phosphatidylcholine (R01320, EC 2.1.1.71). Catalysed by phosphatidylethanolamine/phosphatidyl-N-methylethanolamine N-methyltransferase: E8M01_03205, E8M01_04320, E8M01_05175, E8M01_12290.
  ADP <=> ATP. ATP + NDP <=> ADP + Nucleoside triphosphate (R00331, EC 2.7.4.6). Catalysed by nucleoside-diphosphate kinase: E8M01_29915.
  L-Ornithine <=> L-Glutamate 5-semialdehyde. L-Ornithine + 2-Oxoglutarate <=> L-Glutamate 5-semialdehyde + L-Glutamate (R00667, EC 2.6.1.13). Catalysed by ornithine--oxo-acid transaminase: E8M01_27780.
  L-Glutamate 5-semialdehyde <=> L-Glutamyl 5-phosphate. L-Glutamate 5-semialdehyde + Orthophosphate + NADP+ <=> L-Glutamyl 5-phosphate + NADPH + H+ (R03313, EC 1.2.1.41). Catalysed by glutamate-5-semialdehyde dehydrogenase: E8M01_15145.
  N-Acetyl-L-glutamate 5-semialdehyde <=> N-Acetyl-L-glutamate 5-phosphate. N-Acetyl-L-glutamate 5-semialdehyde + Orthophosphate + NADP+ <=> N-Acetyl-L-glutamate 5-phosphate + NADPH + H+ (R03443, EC 1.2.1.38). Catalysed by N-acetyl-gamma-glutamyl-phosphate reductase: E8M01_32625.
  L-Ornithine <=> Putrescine. L-Ornithine <=> Putrescine + CO2 (R00670, EC 4.1.1.17). Catalysed by ornithine decarboxylase: E8M01_08765, E8M01_24850.
  N-Methylputrescine <=> 1-Methylpyrrolinium. N-Methylputrescine + Oxygen + H+ <=> 1-Methylpyrrolinium + Hydrogen peroxide + Ammonia (R04027, EC 1.4.3.21). Catalysed by primary-amine oxidase: E8M01_12990.
  L-Ornithine <=> L-Proline. L-Ornithine <=> L-Proline + Ammonia (R00671, EC 4.3.1.12). Catalysed by ornithine cyclodeaminase: E8M01_24025.
  sn-Glycerol 3-phosphate <=> Glycerone phosphate. sn-Glycerol 3-phosphate + NAD+ <=> Glycerone phosphate + NADH + H+ (R00842, EC 1.1.1.94). Catalysed by glycerol-3-phosphate dehydrogenase (NAD(P)+): E8M01_12170.
  sn-Glycerol 3-phosphate <=> Glycerone phosphate. sn-Glycerol 3-phosphate + NADP+ <=> Glycerone phosphate + NADPH + H+ (R00844, EC 1.1.1.94). Catalysed by glycerol-3-phosphate dehydrogenase (NAD(P)+): E8M01_12170.
  sn-Glycerol 3-phosphate <=> Glycerone phosphate. sn-Glycerol 3-phosphate + FAD <=> Glycerone phosphate + FADH2 (R00848, EC 1.1.5.3). Catalysed by glycerol-3-phosphate dehydrogenase: E8M01_05995, E8M01_28355.
  sn-Glycerol 3-phosphate <=> 1-Acyl-sn-glycerol 3-phosphate. Acyl phosphate + sn-Glycerol 3-phosphate <=> 1-Acyl-sn-glycerol 3-phosphate + Orthophosphate (R12241, EC 2.3.1.275). Catalysed by acyl phosphate:glycerol-3-phosphate acyltransferase: plsY (E8M01_32755).

This pathway is Biosynthesis of secondary metabolites - Phreatobacter stygius.
KEGG pathway pstg01110
